One subsystem of Ecoli_WT_Glc_fromJson (lasillje/MSC-Thermo), a genome-scale metabolic model of an organism or community that the file does not name: 12 reactions.
The model file names no subsystems; reactions are grouped by the subsystem or pathway that their identifiers have in BiGG, VMH, KEGG or MetaCyc, so a group may be only a fragment of its pathway.

- 2-Oxobutanoate + Pyruvate + H2O <-> (S)-2-Aceto-2-hydroxybutanoate + co2tot in the cytosol. 2-aceto-2-hydroxybutanoate synthase (EC 2.2.1.6), no gene assigned.
- 2 Pyruvate + H2O <-> (S)-2-Acetolactate + co2tot in the cytosol. Acetolactate synthase (EC 2.2.1.6), no gene assigned.
- 3-Carboxy-4-methyl-2-oxopentanoate + H2O <-> 4-Methyl-2-oxopentanoate + co2tot in the cytosol. 2-Oxo-4-methyl-3-carboxypentanoate decarboxylation (EC 1.1.1.85), no gene assigned.
- 4-Methyl-2-oxopentanoate + glu-L <-> 2-Oxoglutarate + leu-L in the cytosol. Leucine transaminase (irreversible) (EC 2.6.1.42, 2.6.1.6, 2.6.1.67), no gene assigned.
- 2-Oxoglutarate + ile-L <-> (S)-3-Methyl-2-oxopentanoate + glu-L in the cytosol. Isoleucine transaminase (EC 2.6.1.42), no gene assigned.
- (R)-2,3-Dihydroxy-3-methylpentanoate <-> (S)-3-Methyl-2-oxopentanoate + H2O in the cytosol. Dihydroxy-acid dehydratase (2,3-dihydroxy-3-methylpentanoate) (EC 4.2.1.9), no gene assigned.
- 2-Oxoglutarate + val-L <-> 3-Methyl-2-oxobutanoate + glu-L in the cytosol. Valine transaminase (EC 2.6.1.42, 2.6.1.6), no gene assigned.
- (R)-2,3-Dihydroxy-3-methylbutanoate <-> 3-Methyl-2-oxobutanoate + H2O in the cytosol. Dihydroxy-acid dehydratase (2,3-dihydroxy-3-methylbutanoate) (EC 4.2.1.9), no gene assigned.
- 3-Methyl-2-oxobutanoate + Acetyl-CoA + H2O <-> 3-Carboxy-3-hydroxy-4-methylpentanoate + CoA + H+ in the cytosol. 2-isopropylmalate synthase (EC 2.3.3.13), no gene assigned.
- 2-Isopropylmaleate + H2O <-> 3-Carboxy-3-hydroxy-4-methylpentanoate in the cytosol. 2-isopropylmalate hydratase (EC 4.2.1.33), no gene assigned.
- 3-Carboxy-2-hydroxy-4-methylpentanoate + NAD+ <-> 3-Carboxy-4-methyl-2-oxopentanoate + NADH + H+ in the cytosol. 3-isopropylmalate dehydrogenase (EC 1.1.1.85), no gene assigned.
- 3-Carboxy-2-hydroxy-4-methylpentanoate <-> 2-Isopropylmaleate + H2O in the cytosol. 3-isopropylmalate dehydratase (EC 4.2.1.33), no gene assigned.

Subsystem: Valine, leucine, and isoleucine metabolism